AGORA2 Klebsiella pneumoniae subsp pneumoniae KPNIH17: Propanoate metabolism
Organism: Klebsiella pneumoniae subsp pneumoniae KPNIH17
15 reactions and 43 genes.
Reactions are grouped by the subsystem they have in other AGORA2 strains.

1. S Propane 1 2 diol dehydratase, EC 4.2.1.28
   (S)-propane-1,2-diol -> Water + Propanal  (cytoplasm)
   Genes: KPNIH17_RS23725 or KPNIH17_RS17445 or WP_002917676.1 or WP_002915744.1 or KPNIH17_RS23735 or KPNIH17_RS17455 or WP_002915750.1 or KPNIH17_RS17450 or WP_002915746.1 or KPNIH17_RS23730
   MetaNetX MNXR7633

2. 1,3-propanediol dehydrogenase, EC 1.1.1.202
   3-Hydroxypropanal + proton + Nicotinamide adenine dinucleotide - reduced -> Propane-1,3-diol + Nicotinamide adenine dinucleotide  (cytoplasm)

3. 2-Hydroxybutyrate:NAD+ Oxidoreductase, EC 1.1.1.27
   2-Hydroxybutyrate + Nicotinamide adenine dinucleotide <-> 2-Oxobutanoate + proton + Nicotinamide adenine dinucleotide - reduced  (cytoplasm)
   Genes: KPNIH17_RS05480 or WP_002904491.1 or KPNIH17_RS14220 or KPNIH17_RS13810
   Rhea 36374; KEGG R01000; MetaNetX MNXR94796

4. 2-Oxobutanoate formate lyase, EC 2.3.1.54
   2-Oxobutanoate + Coenzyme A -> Formate + Propanoyl-CoA  (cytoplasm)
   Genes: KPNIH17_RS25800 or KPNIH17_RS06435 or KPNIH17_RS10510 or KPNIH17_RS02995
   MetaNetX MNXR3938

5. 2-Methylcitrate Synthase, EC 2.3.3.5
   Water + Oxaloacetate + Propanoyl-CoA -> 2-methylcitrate(3-) + Coenzyme A + proton  (cytoplasm)
   Genes: KPNIH17_RS10735
   Rhea 23783; KEGG R00931; MetaNetX MNXR101417

6. Propanoyl-CoA:FAD 2,3-oxidoreductase
   Flavin adenine dinucleotide oxidized + Propanoyl-CoA <-> Flavin adenine dinucleotide reduced + acryloyl-CoA(4-)  (cytoplasm)
   Genes: WP_004151338.1 or KPNIH17_RS21925

7. Phosphate acetyltransferase, EC 2.3.1.8
   hydrogenphosphate + Propanoyl-CoA -> Coenzyme A + Propanoyl phosphate  (cytoplasm)
   Genes: WP_002913196.1 or WP_002913722.1 or KPNIH17_RS26640
   MetaNetX MNXR4501

8. Propionate kinase, EC 2.7.2.1
   ADP + Propanoyl phosphate <-> ATP + Propionate  (cytoplasm)
   Genes: WP_002913195.1 or KPNIH17_RS03000 or KPNIH17_RS26645 or WP_002915859.1 or KPNIH17_RS03000 or KPNIH17_RS17530 or WP_002915859.1 or KPNIH17_RS03000
   MetaNetX MNXR4375

9. Acetate Coenzyme A Ligase (ADP-Forming), EC 6.2.1.13
   ATP + Coenzyme A + Propionate -> ADP + hydrogenphosphate + Propanoyl-CoA  (cytoplasm)
   Genes: unknown gene and (WP_002885145.1 or KPNIH17_RS11150)
   MetaNetX MNXR95221

10. S 2 Methyl 3 oxopropanoyl CoA pyruvate carboxyltransferase
   (S)-methylmalonyl-CoA(5-) + Pyruvate <-> Oxaloacetate + Propanoyl-CoA  (cytoplasm)
   Genes: KPNIH17_RS12550 or WP_002886928.1
   MetaNetX MNXR84576

11. Malonyl CoA pyruvate carboxytransferase
   Malonyl-CoA + Pyruvate <-> Acetyl-CoA + Oxaloacetate  (cytoplasm)
   Genes: WP_002886928.1 or KPNIH17_RS12550
   MetaNetX MNXR14578

12. 3-Hydroxypropionate Dehydrogenase, EC 1.1.1.59
   3-hydroxypropionate + Nicotinamide adenine dinucleotide <-> proton + 3-oxopropanoate + Nicotinamide adenine dinucleotide - reduced  (cytoplasm)
   Genes: KPNIH17_RS04395
   MetaNetX MNXR161

13. 3-Oxopropanoate:NADP+ oxidoreductase (decarboxylating, CoA-acetylating)
   Coenzyme A + 3-oxopropanoate + Nicotinamide adenine dinucleotide phosphate <-> proton + Malonyl-CoA + Nicotinamide adenine dinucleotide phosphate - reduced  (cytoplasm)
   Genes: KPNIH17_RS08020 or WP_002913227.1 or WP_002920570.1 or KPNIH17_RS17035 or WP_002905425.1
   MetaNetX MNXR8994

14. Acetoacetyl Coenzyme A:Acetate Coa-Transferase, EC 6.2.1.16
   Acetoacetate + ATP + Coenzyme A -> Acetoacetyl-CoA + AMP + Diphosphate  (cytoplasm)
   Genes: unknown gene and (WP_002910904.1 or KPNIH17_RS15660 or WP_004150815.1)
   Rhea 16120; KEGG R01357; MetaNetX MNXR95136

15. methylmalonyl-CoA epimerase, EC 5.1.99.1
   (R)-methylmalonyl-CoA(5-) <-> (S)-methylmalonyl-CoA(5-)  (cytoplasm)
   Genes: KPNIH17_RS07915
   MetaNetX MNXR83385

Genes: KPNIH17_RS23725, KPNIH17_RS17445, WP_002917676.1, WP_002915744.1, KPNIH17_RS23735, KPNIH17_RS17455, WP_002915750.1, KPNIH17_RS17450, WP_002915746.1, KPNIH17_RS23730, KPNIH17_RS05480, WP_002904491.1, KPNIH17_RS14220, KPNIH17_RS13810, KPNIH17_RS04395, WP_002910904.1, KPNIH17_RS15660, WP_004150815.1, WP_002885145.1, KPNIH17_RS11150, WP_002886928.1, KPNIH17_RS12550, KPNIH17_RS10735, KPNIH17_RS07915, KPNIH17_RS08020, WP_002913227.1, WP_002920570.1, KPNIH17_RS17035, WP_002905425.1, KPNIH17_RS25800, KPNIH17_RS06435, KPNIH17_RS10510, KPNIH17_RS02995, WP_002913195.1, KPNIH17_RS03000, KPNIH17_RS26645, WP_002915859.1, KPNIH17_RS17530, WP_004151338.1, KPNIH17_RS21925, WP_002913196.1, WP_002913722.1, KPNIH17_RS26640